One subsystem of AGORA2 Enterococcus faecium E0333, a genome-scale metabolic model of Enterococcus faecium E0333, version 2.01: 22 reactions and 16 genes.

1. Carbamoyl-Phosphate Synthase (Glutamine-Hydrolysing), EC 6.3.5.5
   2 ATP + L-glutamine + H2O + Bicarbonate -> 2 ADP + Carbamoyl phosphate + L-glutamate + 2 H+ + phosphate  (cytosol)
   Genes: 1138884.3.351_4.peg or 1138884.3.352_1.peg

2. aspartate carbamoyltransferase, EC 2.1.3.2
   L-aspartate + Carbamoyl phosphate -> N-Carbamoyl-L-aspartate + H+ + phosphate  (cytosol)
   Genes: 1138884.3.349_5.peg

3. Dihydroorotase, EC 3.5.2.3
   (S)-dihydroorotate + H2O <-> N-Carbamoyl-L-aspartate + H+  (cytosol)
   Genes: 1138884.3.350_6.peg

4. CTP Synthase (Glutamine), EC 6.3.4.2
   ATP + L-glutamine + H2O + UTP -> ADP + CTP + L-glutamate + 2 H+ + phosphate  (cytosol)
   Genes: 1138884.3.1331_19.peg

5. Fumarate dependent DHORD, EC 1.3.98.1
   (S)-dihydroorotate + Fumarate -> Orotate + Succinate  (cytosol)
   Genes: 1138884.3.427_9.peg

6. Orotidine-5-phosphate pyrophosphate phosphoribosyltransferase, EC 2.4.2.10
   Orotate + 5-Phospho-alpha-D-ribose 1-diphosphate -> Orotidine 5-phosphate + Diphosphate  (cytosol)
   Genes: 1138884.3.356_13.peg

7. Orotidine-5-Phosphate Decarboxylase, EC 4.1.1.23
   H+ + Orotidine 5-phosphate -> CO2 + UMP  (cytosol)
   Genes: 1138884.3.355_14.peg

8. Uridine Kinase (ATP:Uridine), EC 2.7.1.213, 2.7.1.48
   ATP + Uridine -> ADP + H+ + UMP  (cytosol)
   Genes: OGG_RS15090

9. cytidine kinase (dCTP:Cytidine), EC 2.7.1.48
   Cytidine + dCTP -> CMP + dCDP + H+  (cytosol)
   Genes: OGG_RS15090

10. cytidine kinase (dUTP:Cytidine), EC 2.7.1.48
   Cytidine + dUTP -> CMP + dUDP + H+  (cytosol)
   Genes: OGG_RS15090

11. cytidine kinase (dATP:Cytidine), EC 2.7.1.48
   Cytidine + dATP -> CMP + dADP + H+  (cytosol)
   Genes: OGG_RS15090

12. cytidine kinase (dGTP:Cytidine), EC 2.7.1.48
   Cytidine + dGTP -> CMP + dGDP + H+  (cytosol)
   Genes: OGG_RS15090

13. cytidine kinase (dTTP:Cytidine), EC 2.7.1.48
   Cytidine + dTTP -> CMP + dTDP + H+  (cytosol)
   Genes: OGG_RS15090

14. uridine kinase (GTP:Uridine), EC 2.7.1.48
   GTP + Uridine -> GDP + H+ + UMP  (cytosol)
   Genes: OGG_RS15090

15. uridine kinase (ITP:Uridine), EC 2.7.1.48
   ITP(3-) + Uridine -> H+ + IDP(3-) + UMP  (cytosol)
   Genes: OGG_RS15090

16. uridine kinase (UTP:Uridine), EC 2.7.1.48
   Uridine + UTP -> H+ + UDP + UMP  (cytosol)
   Genes: OGG_RS15090

17. uridine kinase (dCTP:Uridine), EC 2.7.1.48
   dCTP + Uridine -> dCDP + H+ + UMP  (cytosol)
   Genes: OGG_RS15090

18. uridine kinase (dUTP:Uridine), EC 2.7.1.48
   dUTP + Uridine -> dUDP + H+ + UMP  (cytosol)
   Genes: OGG_RS15090

19. uridine kinase (dATP:Uridine), EC 2.7.1.48
   dATP + Uridine -> dADP + H+ + UMP  (cytosol)
   Genes: OGG_RS15090

20. uridine kinase (dGTP:Uridine), EC 2.7.1.48
   dGTP + Uridine -> dGDP + H+ + UMP  (cytosol)
   Genes: OGG_RS15090

21. uridine kinase (dTTP:Uridine), EC 2.7.1.48
   dTTP + Uridine -> dTDP + H+ + UMP  (cytosol)
   Genes: OGG_RS15090

22. yUMP synthetase, EC 4.2.1.70
   alpha-D-Ribose 5-phosphate + uracil <-> H2O + Pseudouridine 5-phosphate  (cytosol)
   Genes: ((OGG_RS14695 or OGG_RS15565) and OGG_RS09105) or unknown genes and OGG_RS07685 and OGG_RS06465 and unknown gene and (OGG_RS18600 or OGG_RS15080))

Genes: 1138884.3.349_5.peg, 1138884.3.351_4.peg, 1138884.3.352_1.peg, 1138884.3.1331_19.peg, 1138884.3.427_9.peg, 1138884.3.350_6.peg, 1138884.3.355_14.peg, 1138884.3.356_13.peg, OGG_RS15090, OGG_RS14695, OGG_RS15565, OGG_RS09105, OGG_RS07685, OGG_RS06465, OGG_RS18600, OGG_RS15080

Subsystem: Pyrimidine synthesis